One subsystem of Gut microbiome atlas model msp_0854, a genome-scale metabolic model of [Clostridium] sp. CAG:349 (metagenomic species pangenome msp_0854): 5 reactions.
The model file names no subsystems; reactions are grouped by the subsystem or pathway that their identifiers have in BiGG, VMH, KEGG or MetaCyc, so a group may be only a fragment of its pathway.

1. 2,6-Dioxo-6-phenylhexa-3-enoate benzoylhydrolase, EC 3.7.1.8
   H2O + 2,6-Dioxo-6-phenylhexa-3-enoate -> H+ + Benzoate + Oxopent-4-enoate  (cytosol)

2. 2-Hydroxy-6-oxo-6-(4'-chlorophenyl)-hexa-2,4-dienoate, EC 3.7.1.8
   H2O + 2-Hydroxy-6-oxo-6-(4'-chlorophenyl)-hexa-2,4-dienoate -> H+ + Oxopent-4-enoate + 4-Chlorobenzoate  (cytosol)

3. 2-Hydroxy-6-oxo-6-(2-hydroxyphenyl)-hexa-2,4-dienoate, EC 3.7.1.8
   H2O + 2-Hydroxy-6-oxo-6-(2-hydroxyphenyl)-hexa-2,4-dienoate -> H+ + Oxopent-4-enoate + SALC  (cytosol)

4. 2-Hydroxy-6-oxo-6-(2-hydroxyphenoxy)-hexa-2,4-dienoate, EC 3.7.1.8
   H2O + 2-Hydroxy-6-oxo-6-(2-hydroxyphenoxy)-hexa-2,4-dienoate -> H+ + Catechol + 2-Hydroxymuconate  (cytosol)

5. 2-Hydroxy-6-oxo-(2'-aminophenyl)-hexa-2,4-dienoate benzoylhydrolase, EC 3.7.1.-
   H2O + 2-Hydroxy-6-oxo-(2'-aminophenyl)-hexa-2,4-dienoate -> H+ + Anthranilate + Oxopent-4-enoate  (cytosol)

Subsystem: Dioxin degradation